AL3-h (cdanielmachado/yeast_36_strains): Exchange and demand reactions
Organism: Saccharomyces cerevisiae S288C
164 reactions.

Boundary reactions, extracellular space, leaves the system: 1 3 beta D Glucan; 2 Hydroxybutyrate; 2 methylbutyl acetate; 2 methylbutyraldehyde; 2 methyl 1 butanol; 2 methylpropanal; 2 phenylethanol; 3-Carboxy-3-hydroxy-4-methylpentanoate; 3 Methylbutanal; (S)-3-Methyl-2-oxopentanoate; 4-Aminobutanoate; 5-Amino-4-oxopentanoate; 8-Amino-7-oxononanoate; N N bisformyl dityrosine; L Arabinitol; Acetate; Acetaldehyde; Acetic ester; Adenine; Adenosine; 2-Oxoglutarate; L-Alanine; Allantoin; Allantoate; S-Adenosyl-L-methionine; D Arabinose; L-Arabinose; L-Arginine; L-Asparagine; L-Aspartate; R R 2 3 Butanediol; Choline; Citrate; CO2; L-Carnitine; Cytosine; L-Cysteine; Cytidine; Deoxyadenosine; 7,8-Diaminononanoate; Decanoate (n-C10:0); Deoxycytidine; Dodecanoate (n-C12:0); Deoxyguanosine; Deoxyinosine; DTTP; Deoxyuridine; Episterol; Episterol ester yeast specific; Ergosterol; Ergosterol ester yeast specific; Ethanolamine; Ethanol; Fecosterol; Fecosterol ester yeast specific; FMN; Formate; D-Fructose; Fumarate; Sn-Glycero-3-phosphocholine; Sn-Glycero-3-phospho-1-inositol; D-Galactose; D-Galacturonate; D-Glucosamine 6-phosphate; Glycolaldehyde; L-Glutamine; L-Glutamate; Glyoxylate; Glycine; Glycerol; Guanosine; Oxidized glutathione; Reduced glutathione; Guanine; Hexadecanoate (n-C16:0); Hexadecenoate (n-C16:1); Hexacosanoate n C260; L-Histidine; Hypoxanthine; Isoamyl acetate; Isoamyl alcohol; Isobutyl acetate; Isobutyl alcohol; Indole 3 acetaldehyde; L-Isoleucine; Indole 3 ethanol; Inosine; D-Lactate; L-Lactate; Lanosterol; Lanosterol ester yeast specific; L-Leucine; L-Lysine; L-Malate; Maltose; D-Mannose; Melibiose; L-Methionine; S-Methyl-L-methionine; Nicotinamide adenine dinucleotide phosphate; NMN; Oxaloacetate; Octadecanoate (n-C18:0); Octadecenoate (n-C18:1); Octadecadienoate n C182; Ornithine; Phenylacetaldehyde; Adenosine 3',5'-bisphosphate; Phosphatidylcholine yeast specific; Pectin; Peptide; L-Phenylalanine; Phenethyl acetate; L-Proline; Phosphatidyl 1D myo inositol yeast specific; Putrescine; Pyruvate; D-Ribose; Riboflavin; D-Sorbitol; L Sorbitol; L-Serine; Sulfite; Spermidine; Spermine; L Sorbose; Succinate; Sucrose; Taurine; Thiamin monophosphate; Thiamine diphosphate; L-Threonine; Thymine; Thymidine; Trehalose; L-Tryptophan; Tetradecanoate (n-C14:0); L-Tyrosine; Uracil; Urea; Uridine; L-Valine; Xanthine; Xanthosine; D-Xylose; Xylitol; Zymosterol; Zymosterol ester yeast specific.
Boundary reactions, extracellular space, both ways: 4-Aminobenzoate; Biotin; Fe2+; D-Glucose; H2O; H+; Myo-Inositol; Potassium; Sodium; Nicotinate; Ammonium; O2; Phosphate; (R)-Pantothenate; Sulfate; Thiamin.